Cardiolipin Biosynthesis CL(10:0/i-19:0/a-21:0/23:0) (SMP0182239)

Organism: Homo sapiens
Category: Metabolite Pathway / Metabolic

Description
Cardiolipin (CL) is an important component of the inner mitochondrial membrane where it constitutes about 20% of the total lipid composition. It is essential for the optimal function of numerous enzymes that are involved in mitochondrial energy metabolism (Wikipedia). Cardiolipin biosynthesis occurs mainly in the mitochondria, but there also exists an alternative synthesis route for CDP-diacylglycerol that takes place in the endoplasmic reticulum. This second route may supplement this pathway. All membrane-localized enzymes are coloured dark green in the image. First, dihydroxyacetone phosphate (or glycerone phosphate) from glycolysis is used by the cytosolic enzyme glycerol-3-phosphate dehydrogenase [NAD(+)] to synthesize sn-glycerol 3-phosphate. Second, the mitochondrial outer membrane enzyme glycerol-3-phosphate acyltransferase esterifies an acyl-group to the sn-1 position of sn-glycerol 3-phosphate to form 1-acyl-sn-glycerol 3-phosphate (lysophosphatidic acid or LPA). Third, the enzyme 1-acyl-sn-glycerol-3-phosphate acyltransferase converts LPA into phosphatidic acid (PA or 1,2-diacyl-sn-glycerol 3-phosphate) by esterifying an acyl-group to the sn-2 position of the glycerol backbone. PA is then transferred to the inner mitochondrial membrane to continue cardiolipin synthesis. Fourth, magnesium-dependent phosphatidate cytidylyltransferase catalyzes the conversion of PA into CDP-diacylglycerol. Fifth, CDP-diacylglycerol--glycerol-3-phosphate 3-phosphatidyltransferase synthesizes phosphatidylglycerophosphate (PGP). Sixth, phosphatidylglycerophosphatase and protein-tyrosine phosphatase dephosphorylates PGP to form phosphatidylglycerol (PG). Last, cardiolipin synthase catalyzes the synthesis of cardiolipin by transferring a phosphatidyl group from a second CDP-diacylglycerol to PG. It requires a divalent metal cation cofactor.

References
PMID 16678169, PMID 21173190, PMID 22409430, PMID 16460752, PMID 24549054, PMID 7772607, PMID 14702039, PMID 17974005